One subsystem of Roseburia inulinivorans DSM 16841 (cgj-tang/MAMBO_MCMC_run), a genome-scale metabolic model of Roseburia inulinivorans DSM 16841: 152 reactions and 18 genes (part 2 of 2).
The model file names no subsystems; reactions are grouped by the subsystem or pathway that their identifiers have in BiGG, VMH, KEGG or MetaCyc, so a group may be only a fragment of its pathway.

76. anteisopentadecanoyl-UDP-glucosyltransferase (diglucosyl)
   Monoglucosyl-1,2 dianteisopentadecanoylglycerol + UDPglucose <-> Diglucosyl-1,2 dianteisopentadecanoylglycerol + H+ + UDP  (cytosol)
   Genes: 0000000.0.peg.1908 [g71]

77. Glycerophosphodiester phosphodiesterase (Glycerophosphocholine), EC 3.1.4.46
   sn-Glycero-3-phosphocholine + H2O -> Choline + Glycerol 3-phosphate + H+  (cytosol)
   Genes: 0000000.0.peg.3921 [g311]

78. glycerol-3-phosphate acyltransferase (C12:0), EC 2.3.1.15
   Dodecanoyl-ACP (n-C12:0ACP) + Glycerol 3-phosphate -> 1-acyl-sn-glycerol 3-phosphate(2-) + acyl carrier protein  (cytosol)
   Genes: (0000000.0.peg.1909 [g262] and 0000000.0.peg.43 [g263]) or (0000000.0.peg.43 [g263] and 0000000.0.peg.77 [g264])

79. 1-tetradecanoyl-sn-glycerol 3-phosphate O-acyltransferase (n-C12:0), EC 2.3.1.51
   1-acyl-sn-glycerol 3-phosphate(2-) + Dodecanoyl-ACP (n-C12:0ACP) -> acyl carrier protein + 1,2-didodecanoyl-sn-glycerol 3-phosphate  (cytosol)
   Genes: 0000000.0.peg.1920 [g36] or (0000000.0.peg.3322 [g37] and 0000000.0.peg.3323 [g38])

80. CDP-diacylglycerol synthetase (n-C12:0), EC 2.7.7.41
   CTP + H+ + 1,2-didodecanoyl-sn-glycerol 3-phosphate -> CDP-1,2-didodecanoylglycerol + Diphosphate  (cytosol)
   Genes: 0000000.0.peg.910 [g195]

81. Phosphatidylglycerol synthase (n-C12:0), EC 2.7.8.5
   CDP-1,2-didodecanoylglycerol + Glycerol 3-phosphate -> CMP + H+ + Phosphatidylglycerophosphate (didodecanoyl, n-C12:0)  (cytosol)
   Genes: 0000000.0.peg.3278 [g463]

82. phosphatidylglycerol phosphate phosphatase (n-C14:0), EC 3.1.3.27
   H2O + Phosphatidylglycerophosphate (didodecanoyl, n-C12:0) -> Phosphatidylglycerol (didodecanoyl, n-C12:0) + phosphate  (cytosol)
   Genes: 0000000.0.peg.2014 [g462]

83. Phosphatidylserine syntase (n-C12:0), EC 2.7.8.8
   CDP-1,2-didodecanoylglycerol + L-serine -> CMP + H+ + phosphatidylserine (didodecanoyl, n-C12:0)  (cytosol)
   Genes: 0000000.0.peg.2048 [g492]

84. Lysophospholipase L1 (2-acylglycerophosphotidate, n-C12:0), EC 3.1.1.5
   1-acyl-sn-glycerol 3-phosphate(2-) + H2O -> laurate + Glycerol 3-phosphate + H+  (cytosol)
   Genes: 0000000.0.peg.3004 [g376] or 0000000.0.peg.3923 [g377]

85. glycerol-3-phosphate acyltransferase (C14:0), EC 2.3.1.15
   Glycerol 3-phosphate + Myristoyl-ACP (n-C14:0ACP) -> 1-tetradecanoyl-sn-glycerol 3-phosphate + acyl carrier protein  (cytosol)
   Genes: (0000000.0.peg.1909 [g262] and 0000000.0.peg.43 [g263]) or (0000000.0.peg.43 [g263] and 0000000.0.peg.77 [g264])

86. 1-tetradecanoyl-sn-glycerol 3-phosphate O-acyltransferase (n-C14:0), EC 2.3.1.51
   1-tetradecanoyl-sn-glycerol 3-phosphate + Myristoyl-ACP (n-C14:0ACP) -> acyl carrier protein + 1,2-ditetradecanoyl-sn-glycerol 3-phosphate  (cytosol)
   Genes: 0000000.0.peg.1920 [g36] or (0000000.0.peg.3322 [g37] and 0000000.0.peg.3323 [g38])

87. Lysophospholipase L1 (2-acylglycerophosphotidate, n-C14:0), EC 3.1.1.5
   1-tetradecanoyl-sn-glycerol 3-phosphate + H2O -> Glycerol 3-phosphate + H+ + tetradecanoate (n-C14:0)  (cytosol)
   Genes: 0000000.0.peg.3004 [g376] or 0000000.0.peg.3923 [g377]

88. glycerol-3-phosphate acyltransferase (C14:1), EC 2.3.1.15
   Glycerol 3-phosphate + cis-tetradec-7-enoyl-[acyl-carrier protein] (n-C14:1) -> 1-tetradec-7-enoyl-sn-glycerol 3-phosphate + acyl carrier protein  (cytosol)
   Genes: (0000000.0.peg.1909 [g262] and 0000000.0.peg.43 [g263]) or (0000000.0.peg.43 [g263] and 0000000.0.peg.77 [g264])

89. 1-tetradec-7-enoyl-sn-glycerol 3-phosphate O-acyltransferase (n-C14:1), EC 2.3.1.51
   1-tetradec-7-enoyl-sn-glycerol 3-phosphate + cis-tetradec-7-enoyl-[acyl-carrier protein] (n-C14:1) -> acyl carrier protein + 1,2-ditetradec-7-enoyl-sn-glycerol 3-phosphate  (cytosol)
   Genes: 0000000.0.peg.1920 [g36] or (0000000.0.peg.3322 [g37] and 0000000.0.peg.3323 [g38])

90. CDP-diacylglycerol synthetase (n-C14:1), EC 2.7.7.41
   CTP + H+ + 1,2-ditetradec-7-enoyl-sn-glycerol 3-phosphate -> CDP-1,2-ditetradec-7-enoylglycerol + Diphosphate  (cytosol)
   Genes: 0000000.0.peg.910 [g195]

91. Phosphatidylglycerol synthase (n-C14:1), EC 2.7.8.5
   CDP-1,2-ditetradec-7-enoylglycerol + Glycerol 3-phosphate -> CMP + H+ + Phosphatidylglycerophosphate (ditetradec-7-enoyl, n-C14:1)  (cytosol)
   Genes: 0000000.0.peg.3278 [g463]

92. phosphatidylglycerol phosphate phosphatase (n-C14:1), EC 3.1.3.27
   H2O + Phosphatidylglycerophosphate (ditetradec-7-enoyl, n-C14:1) -> Phosphatidylglycerol (ditetradec-7-enoyl, n-C14:1) + phosphate  (cytosol)
   Genes: 0000000.0.peg.2014 [g462]

93. Phosphatidylserine syntase (n-C14:1), EC 2.7.8.8
   CDP-1,2-ditetradec-7-enoylglycerol + L-serine -> CMP + H+ + phosphatidylserine (ditetradec-7-enoyl, n-C14:1)  (cytosol)
   Genes: 0000000.0.peg.2048 [g492]

94. Lysophospholipase L1 (2-acylglycerophosphotidate, n-C14:1), EC 3.1.1.5
   1-tetradec-7-enoyl-sn-glycerol 3-phosphate + H2O -> Glycerol 3-phosphate + H+ + tetradecenoate (n-C14:1)  (cytosol)
   Genes: 0000000.0.peg.3004 [g376] or 0000000.0.peg.3923 [g377]

95. glycerol-3-phosphate acyltransferase (C16:0), EC 2.3.1.15
   Glycerol 3-phosphate + Palmitoyl-ACP (n-C16:0ACP) -> 1-hexadecanoyl-sn-glycerol 3-phosphate + acyl carrier protein  (cytosol)
   Genes: (0000000.0.peg.1909 [g262] and 0000000.0.peg.43 [g263]) or (0000000.0.peg.43 [g263] and 0000000.0.peg.77 [g264])

96. 1-hexadecanoyl-sn-glycerol 3-phosphate O-acyltransferase (n-C16:0), EC 2.3.1.51
   1-hexadecanoyl-sn-glycerol 3-phosphate + Palmitoyl-ACP (n-C16:0ACP) -> acyl carrier protein + 1,2-dihexadecanoyl-sn-glycerol 3-phosphate  (cytosol)
   Genes: 0000000.0.peg.1920 [g36] or (0000000.0.peg.3322 [g37] and 0000000.0.peg.3323 [g38])

97. Lysophospholipase L1 (2-acylglycerophosphotidate, n-C16:0), EC 3.1.1.5
   1-hexadecanoyl-sn-glycerol 3-phosphate + H2O -> Glycerol 3-phosphate + H+ + Hexadecanoate (n-C16:0)  (cytosol)
   Genes: 0000000.0.peg.3004 [g376] or 0000000.0.peg.3923 [g377]

98. glycerol-3-phosphate acyltransferase (C16:1), EC 2.3.1.15
   Glycerol 3-phosphate + cis-hexadec-9-enoyl-[acyl-carrier protein] (n-C16:1) -> 1-hexadec-9-enoyl-sn-glycerol 3-phosphate + acyl carrier protein  (cytosol)
   Genes: (0000000.0.peg.1909 [g262] and 0000000.0.peg.43 [g263]) or (0000000.0.peg.43 [g263] and 0000000.0.peg.77 [g264])

99. 1-hexadec-7-enoyl-sn-glycerol 3-phosphate O-acyltransferase (n-C16:1), EC 2.3.1.51
   1-hexadec-9-enoyl-sn-glycerol 3-phosphate + cis-hexadec-9-enoyl-[acyl-carrier protein] (n-C16:1) -> acyl carrier protein + 1,2-dihexadec-9-enoyl-sn-glycerol 3-phosphate  (cytosol)
   Genes: 0000000.0.peg.1920 [g36] or (0000000.0.peg.3322 [g37] and 0000000.0.peg.3323 [g38])

100. CDP-diacylglycerol synthetase (n-C16:1), EC 2.7.7.41
   CTP + H+ + 1,2-dihexadec-9-enoyl-sn-glycerol 3-phosphate -> CDP-1,2-dihexadec-9-enoylglycerol + Diphosphate  (cytosol)
   Genes: 0000000.0.peg.910 [g195]

101. Phosphatidylglycerol synthase (n-C16:1), EC 2.7.8.5
   CDP-1,2-dihexadec-9-enoylglycerol + Glycerol 3-phosphate -> CMP + H+ + Phosphatidylglycerophosphate (dihexadec-9-enoyl, n-C16:1)  (cytosol)
   Genes: 0000000.0.peg.3278 [g463]

102. phosphatidylglycerol phosphate phosphatase (n-C16:1), EC 3.1.3.27
   H2O + Phosphatidylglycerophosphate (dihexadec-9-enoyl, n-C16:1) -> Phosphatidylglycerol (dihexadec-9-enoyl, n-C16:1) + phosphate  (cytosol)
   Genes: 0000000.0.peg.2014 [g462]

103. Phosphatidylserine syntase (n-C16:1), EC 2.7.8.8
   CDP-1,2-dihexadec-9-enoylglycerol + L-serine -> CMP + H+ + phosphatidylserine (dihexadec-9-enoyl, n-C16:1)  (cytosol)
   Genes: 0000000.0.peg.2048 [g492]

104. Lysophospholipase L1 (2-acylglycerophosphotidate, n-C16:1), EC 3.1.1.5
   1-hexadec-9-enoyl-sn-glycerol 3-phosphate + H2O -> Glycerol 3-phosphate + H+ + Hexadecenoate (n-C16:1)  (cytosol)
   Genes: 0000000.0.peg.3004 [g376] or 0000000.0.peg.3923 [g377]

105. glycerol-3-phosphate acyltransferase (C18:0), EC 2.3.1.15
   Glycerol 3-phosphate + Octadecanoyl-ACP (n-C18:0ACP) -> 1-octadecanoyl-sn-glycerol 3-phosphate + acyl carrier protein  (cytosol)
   Genes: (0000000.0.peg.1909 [g262] and 0000000.0.peg.43 [g263]) or (0000000.0.peg.43 [g263] and 0000000.0.peg.77 [g264])

106. 1-octadecanoyl-sn-glycerol 3-phosphate O-acyltransferase (n-C18:0), EC 2.3.1.51
   1-octadecanoyl-sn-glycerol 3-phosphate + Octadecanoyl-ACP (n-C18:0ACP) -> acyl carrier protein + 1,2-dioctadecanoyl-sn-glycerol 3-phosphate  (cytosol)
   Genes: 0000000.0.peg.1920 [g36] or (0000000.0.peg.3322 [g37] and 0000000.0.peg.3323 [g38])

107. Lysophospholipase L1 (2-acylglycerophosphotidate, n-C18:0), EC 3.1.1.5
   1-octadecanoyl-sn-glycerol 3-phosphate + H2O -> Glycerol 3-phosphate + H+ + octadecanoate (n-C18:0)  (cytosol)
   Genes: 0000000.0.peg.3004 [g376] or 0000000.0.peg.3923 [g377]

108. glycerol-3-phosphate acyltransferase (C18:1), EC 2.3.1.15
   Glycerol 3-phosphate + cis-octadec-11-enoyl-[acyl-carrier protein] (n-C18:1) -> 1-octadec-11-enoyl-sn-glycerol 3-phosphate + acyl carrier protein  (cytosol)
   Genes: (0000000.0.peg.1909 [g262] and 0000000.0.peg.43 [g263]) or (0000000.0.peg.43 [g263] and 0000000.0.peg.77 [g264])

109. 1-octadec-7-enoyl-sn-glycerol 3-phosphate O-acyltransferase (n-C18:1), EC 2.3.1.51
   1-octadec-11-enoyl-sn-glycerol 3-phosphate + cis-octadec-11-enoyl-[acyl-carrier protein] (n-C18:1) -> acyl carrier protein + 1,2-dioctadec-11-enoyl-sn-glycerol 3-phosphate  (cytosol)
   Genes: 0000000.0.peg.1920 [g36] or (0000000.0.peg.3322 [g37] and 0000000.0.peg.3323 [g38])

110. CDP-diacylglycerol synthetase (n-C18:1), EC 2.7.7.41
   CTP + H+ + 1,2-dioctadec-11-enoyl-sn-glycerol 3-phosphate -> CDP-1,2-dioctadec-11-enoylglycerol + Diphosphate  (cytosol)
   Genes: 0000000.0.peg.910 [g195]

111. Phosphatidylglycerol synthase (n-C18:1), EC 2.7.8.5
   CDP-1,2-dioctadec-11-enoylglycerol + Glycerol 3-phosphate -> CMP + H+ + Phosphatidylglycerophosphate (dioctadec-11-enoyl, n-C18:1)  (cytosol)
   Genes: 0000000.0.peg.3278 [g463]

112. phosphatidylglycerol phosphate phosphatase (n-C18:1), EC 3.1.3.27
   H2O + Phosphatidylglycerophosphate (dioctadec-11-enoyl, n-C18:1) -> Phosphatidylglycerol (dioctadec-11-enoyl, n-C18:1) + phosphate  (cytosol)
   Genes: 0000000.0.peg.2014 [g462]

113. Phosphatidylserine syntase (n-C18:1), EC 2.7.8.8
   CDP-1,2-dioctadec-11-enoylglycerol + L-serine -> CMP + H+ + phosphatidylserine (dioctadec-11-enoyl, n-C18:1)  (cytosol)
   Genes: 0000000.0.peg.2048 [g492]

114. Lysophospholipase L1 (2-acylglycerophosphotidate, n-C18:1), EC 3.1.1.5
   1-octadec-11-enoyl-sn-glycerol 3-phosphate + H2O -> Glycerol 3-phosphate + H+ + octadecenoate (n-C18:1)  (cytosol)
   Genes: 0000000.0.peg.3004 [g376] or 0000000.0.peg.3923 [g377]

115. glycerol-3-phosphate dehydrogenase (NAD), EC 1.1.1.94
   Glycerol 3-phosphate + NAD+ <-> Dihydroxyacetone phosphate + H+ + NADH  (cytosol)
   Genes: 0000000.0.peg.78 [g265]

116. Lysophospholipase L1 (2-acylglycerophosphoethanolamine, n-C12:0), EC 3.1.1.5
   1-Acyl-sn-glycero-3-phosphoethanolamine (n-C12:0) + H2O -> laurate + sn-Glycero-3-phosphoethanolamine + H+  (cytosol)
   Genes: 0000000.0.peg.3004 [g376] or 0000000.0.peg.3923 [g377]

117. Glycerophosphodiester phosphodiesterase (Glycerophosphoethanolamine), EC 3.1.4.46
   sn-Glycero-3-phosphoethanolamine + H2O -> etha + Glycerol 3-phosphate + H+  (cytosol)
   Genes: 0000000.0.peg.3921 [g311]

118. Lysophospholipase L1 (2-acylglycerophosphoethanolamine, n-C14:0), EC 3.1.1.5
   1-Acyl-sn-glycero-3-phosphoethanolamine (n-C14:0) + H2O -> sn-Glycero-3-phosphoethanolamine + H+ + tetradecanoate (n-C14:0)  (cytosol)
   Genes: 0000000.0.peg.3004 [g376] or 0000000.0.peg.3923 [g377]

119. Lysophospholipase L1 (2-acylglycerophosphoethanolamine, n-C14:1), EC 3.1.1.5
   1-Acyl-sn-glycero-3-phosphoethanolamine (n-C14:1) + H2O -> sn-Glycero-3-phosphoethanolamine + H+ + tetradecenoate (n-C14:1)  (cytosol)
   Genes: 0000000.0.peg.3004 [g376] or 0000000.0.peg.3923 [g377]

120. Lysophospholipase L1 (2-acylglycerophosphoethanolamine, n-C16:0), EC 3.1.1.5
   1-Acyl-sn-glycero-3-phosphoethanolamine (n-C16:0) + H2O -> sn-Glycero-3-phosphoethanolamine + H+ + Hexadecanoate (n-C16:0)  (cytosol)
   Genes: 0000000.0.peg.3004 [g376] or 0000000.0.peg.3923 [g377]

121. Lysophospholipase L1 (2-acylglycerophosphoethanolamine, n-C16:1), EC 3.1.1.5
   1-Acyl-sn-glycero-3-phosphoethanolamine (n-C16:1) + H2O -> sn-Glycero-3-phosphoethanolamine + H+ + Hexadecenoate (n-C16:1)  (cytosol)
   Genes: 0000000.0.peg.3004 [g376] or 0000000.0.peg.3923 [g377]

122. Lysophospholipase L1 (2-acylglycerophosphoethanolamine, n-C18:0), EC 3.1.1.5
   1-Acyl-sn-glycero-3-phosphoethanolamine (n-C18:0) + H2O -> sn-Glycero-3-phosphoethanolamine + H+ + octadecanoate (n-C18:0)  (cytosol)
   Genes: 0000000.0.peg.3004 [g376] or 0000000.0.peg.3923 [g377]

123. Lysophospholipase L1 (2-acylglycerophosphoethanolamine, n-C18:1), EC 3.1.1.5
   1-Acyl-sn-glycero-3-phosphoethanolamine (n-C18:1) + H2O -> sn-Glycero-3-phosphoethanolamine + H+ + octadecenoate (n-C18:1)  (cytosol)
   Genes: 0000000.0.peg.3004 [g376] or 0000000.0.peg.3923 [g377]

124. Lysophospholipase L1 (2-acylglycerophosphoglycerol, n-C12:0), EC 3.1.1.5
   1-Acyl-sn-glycero-3-phosphoglycerol (n-C12:0) + H2O -> laurate + Glycerophosphoglycerol + H+  (cytosol)
   Genes: 0000000.0.peg.3004 [g376] or 0000000.0.peg.3923 [g377]

125. Glycerophosphodiester phosphodiesterase (Glycerophosphoglycerol), EC 3.1.4.46
   Glycerophosphoglycerol + H2O -> Glycerol 3-phosphate + Glycerol + H+  (cytosol)
   Genes: 0000000.0.peg.3921 [g311]

126. Lysophospholipase L1 (2-acylglycerophosphoglycerol, n-C14:0), EC 3.1.1.5
   1-Acyl-sn-glycero-3-phosphoglycerol (n-C14:0) + H2O -> Glycerophosphoglycerol + H+ + tetradecanoate (n-C14:0)  (cytosol)
   Genes: 0000000.0.peg.3004 [g376] or 0000000.0.peg.3923 [g377]

127. Lysophospholipase L1 (2-acylglycerophosphoglycerol, n-C14:1), EC 3.1.1.5
   1-Acyl-sn-glycero-3-phosphoglycerol (n-C14:1) + H2O -> Glycerophosphoglycerol + H+ + tetradecenoate (n-C14:1)  (cytosol)
   Genes: 0000000.0.peg.3004 [g376] or 0000000.0.peg.3923 [g377]

128. Lysophospholipase L1 (2-acylglycerophosphoglycerol, n-C16:0), EC 3.1.1.5
   1-Acyl-sn-glycero-3-phosphoglycerol (n-C16:0) + H2O -> Glycerophosphoglycerol + H+ + Hexadecanoate (n-C16:0)  (cytosol)
   Genes: 0000000.0.peg.3004 [g376] or 0000000.0.peg.3923 [g377]

129. Lysophospholipase L1 (2-acylglycerophosphoglycerol, n-C16:1), EC 3.1.1.5
   1-Acyl-sn-glycero-3-phosphoglycerol (n-C16:1) + H2O -> Glycerophosphoglycerol + H+ + Hexadecenoate (n-C16:1)  (cytosol)
   Genes: 0000000.0.peg.3004 [g376] or 0000000.0.peg.3923 [g377]

130. Lysophospholipase L1 (2-acylglycerophosphoglycerol, n-C18:0), EC 3.1.1.5
   1-Acyl-sn-glycero-3-phosphoglycerol (n-C18:0) + H2O -> Glycerophosphoglycerol + H+ + octadecanoate (n-C18:0)  (cytosol)
   Genes: 0000000.0.peg.3004 [g376] or 0000000.0.peg.3923 [g377]

131. Lysophospholipase L1 (2-acylglycerophosphoglycerol, n-C18:1), EC 3.1.1.5
   1-Acyl-sn-glycero-3-phosphoglycerol (n-C18:1) + H2O -> Glycerophosphoglycerol + H+ + octadecenoate (n-C18:1)  (cytosol)
   Genes: 0000000.0.peg.3004 [g376] or 0000000.0.peg.3923 [g377]

132. Lysophospholipase L2 (2-acylglycerophosphotidate, n-C12:0), EC 3.1.1.5
   2-dodecanoyl-sn-glycerol 3-phosphate + H2O -> laurate + Glycerol 3-phosphate + 2 H+  (cytosol)
   Genes: 0000000.0.peg.3004 [g376] or 0000000.0.peg.3923 [g377]

133. Lysophospholipase L2 (2-acylglycerophosphotidate, n-C14:0), EC 3.1.1.5
   2-tetradecanoyl-sn-glycerol 3-phosphate + H2O -> Glycerol 3-phosphate + 2 H+ + tetradecanoate (n-C14:0)  (cytosol)
   Genes: 0000000.0.peg.3004 [g376] or 0000000.0.peg.3923 [g377]

134. Lysophospholipase L2 (2-acylglycerophosphotidate, n-C14:1), EC 3.1.1.5
   2-tetradec-7-enoyl-sn-glycerol 3-phosphate + H2O -> Glycerol 3-phosphate + 2 H+ + tetradecenoate (n-C14:1)  (cytosol)
   Genes: 0000000.0.peg.3004 [g376] or 0000000.0.peg.3923 [g377]

135. Lysophospholipase L2 (2-acylglycerophosphotidate, n-C16:0), EC 3.1.1.5
   2-hexadecanoyl-sn-glycerol 3-phosphate + H2O -> Glycerol 3-phosphate + 2 H+ + Hexadecanoate (n-C16:0)  (cytosol)
   Genes: 0000000.0.peg.3004 [g376] or 0000000.0.peg.3923 [g377]

136. Lysophospholipase L2 (2-acylglycerophosphotidate, n-C16:1), EC 3.1.1.5
   2-hexadec-9-enoyl-sn-glycerol 3-phosphate + H2O -> Glycerol 3-phosphate + 2 H+ + Hexadecenoate (n-C16:1)  (cytosol)
   Genes: 0000000.0.peg.3004 [g376] or 0000000.0.peg.3923 [g377]

137. Lysophospholipase L2 (2-acylglycerophosphotidate, n-C18:0), EC 3.1.1.5
   2-octadecanoyl-sn-glycerol 3-phosphate + H2O -> Glycerol 3-phosphate + 2 H+ + octadecanoate (n-C18:0)  (cytosol)
   Genes: 0000000.0.peg.3004 [g376] or 0000000.0.peg.3923 [g377]

138. Lysophospholipase L2 (2-acylglycerophosphotidate, n-C18:1), EC 3.1.1.5
   2-octadec-11-enoyl-sn-glycerol 3-phosphate + H2O -> Glycerol 3-phosphate + 2 H+ + octadecenoate (n-C18:1)  (cytosol)
   Genes: 0000000.0.peg.3004 [g376] or 0000000.0.peg.3923 [g377]

139. Lysophospholipase L2 (2-acylglycerophosphoethanolamine, n-C12:0), EC 3.1.1.5
   2-Acyl-sn-glycero-3-phosphoethanolamine (n-C12:0) + H2O -> laurate + sn-Glycero-3-phosphoethanolamine + H+  (cytosol)
   Genes: 0000000.0.peg.3004 [g376] or 0000000.0.peg.3923 [g377]

140. Lysophospholipase L2 (2-acylglycerophosphoethanolamine, n-C14:0), EC 3.1.1.5
   2-Acyl-sn-glycero-3-phosphoethanolamine (n-C14:0) + H2O -> sn-Glycero-3-phosphoethanolamine + H+ + tetradecanoate (n-C14:0)  (cytosol)
   Genes: 0000000.0.peg.3004 [g376] or 0000000.0.peg.3923 [g377]

141. Lysophospholipase L2 (2-acylglycerophosphoethanolamine, n-C14:1), EC 3.1.1.5
   2-Acyl-sn-glycero-3-phosphoethanolamine (n-C14:1) + H2O -> sn-Glycero-3-phosphoethanolamine + H+ + tetradecenoate (n-C14:1)  (cytosol)
   Genes: 0000000.0.peg.3004 [g376] or 0000000.0.peg.3923 [g377]

142. Lysophospholipase L2 (2-acylglycerophosphoethanolamine, n-C16:0), EC 3.1.1.5
   2-Acyl-sn-glycero-3-phosphoethanolamine (n-C16:0) + H2O -> sn-Glycero-3-phosphoethanolamine + H+ + Hexadecanoate (n-C16:0)  (cytosol)
   Genes: 0000000.0.peg.3004 [g376] or 0000000.0.peg.3923 [g377]

143. Lysophospholipase L2 (2-acylglycerophosphoethanolamine, n-C16:1), EC 3.1.1.5
   2-Acyl-sn-glycero-3-phosphoethanolamine (n-C16:1) + H2O -> sn-Glycero-3-phosphoethanolamine + H+ + Hexadecenoate (n-C16:1)  (cytosol)
   Genes: 0000000.0.peg.3004 [g376] or 0000000.0.peg.3923 [g377]

144. Lysophospholipase L2 (2-acylglycerophosphoethanolamine, n-C18:0), EC 3.1.1.5
   2-Acyl-sn-glycero-3-phosphoethanolamine (n-C18:0) + H2O -> sn-Glycero-3-phosphoethanolamine + H+ + octadecanoate (n-C18:0)  (cytosol)
   Genes: 0000000.0.peg.3004 [g376] or 0000000.0.peg.3923 [g377]

145. Lysophospholipase L2 (2-acylglycerophosphoethanolamine, n-C18:1), EC 3.1.1.5
   2-Acyl-sn-glycero-3-phosphoethanolamine (n-C18:1) + H2O -> sn-Glycero-3-phosphoethanolamine + H+ + octadecenoate (n-C18:1)  (cytosol)
   Genes: 0000000.0.peg.3004 [g376] or 0000000.0.peg.3923 [g377]

146. Lysophospholipase L2 (2-acylglycerophosphoglycerol, n-C12:0), EC 3.1.1.5
   2-Acyl-sn-glycero-3-phosphoglycerol (n-C12:0) + H2O -> laurate + Glycerophosphoglycerol + H+  (cytosol)
   Genes: 0000000.0.peg.3004 [g376] or 0000000.0.peg.3923 [g377]

147. Lysophospholipase L2 (2-acylglycerophosphoglycerol, n-C14:0), EC 3.1.1.5
   2-Acyl-sn-glycero-3-phosphoglycerol (n-C14:0) + H2O -> Glycerophosphoglycerol + H+ + tetradecanoate (n-C14:0)  (cytosol)
   Genes: 0000000.0.peg.3004 [g376] or 0000000.0.peg.3923 [g377]

148. Lysophospholipase L2 (2-acylglycerophosphoglycerol, n-C14:1), EC 3.1.1.5
   2-Acyl-sn-glycero-3-phosphoglycerol (n-C14:1) + H2O -> Glycerophosphoglycerol + H+ + tetradecenoate (n-C14:1)  (cytosol)
   Genes: 0000000.0.peg.3004 [g376] or 0000000.0.peg.3923 [g377]

149. Lysophospholipase L2 (2-acylglycerophosphoglycerol, n-C16:0), EC 3.1.1.5
   2-Acyl-sn-glycero-3-phosphoglycerol (n-C16:0) + H2O -> Glycerophosphoglycerol + H+ + Hexadecanoate (n-C16:0)  (cytosol)
   Genes: 0000000.0.peg.3004 [g376] or 0000000.0.peg.3923 [g377]

150. Lysophospholipase L2 (2-acylglycerophosphoglycerol, n-C16:1), EC 3.1.1.5
   2-Acyl-sn-glycero-3-phosphoglycerol (n-C16:1) + H2O -> Glycerophosphoglycerol + H+ + Hexadecenoate (n-C16:1)  (cytosol)
   Genes: 0000000.0.peg.3004 [g376] or 0000000.0.peg.3923 [g377]

151. Lysophospholipase L2 (2-acylglycerophosphoglycerol, n-C18:0), EC 3.1.1.5
   2-Acyl-sn-glycero-3-phosphoglycerol (n-C18:0) + H2O -> Glycerophosphoglycerol + H+ + octadecanoate (n-C18:0)  (cytosol)
   Genes: 0000000.0.peg.3004 [g376] or 0000000.0.peg.3923 [g377]

152. Lysophospholipase L2 (2-acylglycerophosphoglycerol, n-C18:1), EC 3.1.1.5
   2-Acyl-sn-glycero-3-phosphoglycerol (n-C18:1) + H2O -> Glycerophosphoglycerol + H+ + octadecenoate (n-C18:1)  (cytosol)
   Genes: 0000000.0.peg.3004 [g376] or 0000000.0.peg.3923 [g377]

Subsystem: Glycerophospholipid metabolism